Organism: Saccharomyces cerevisiae
Category: Metabolic

## Description
The biosynthesis of cardiolipin (CL) begins in the endoplasmic reticulum. Glycerone phosphate interacts with an NADPH resulting in the release of NADP and glycerol 3-phosphate. Glycerol 3-phosphate reacts with glycerol-3-phosphate O-acyltransferase resulting in the release of 1-acyl-sn-glycerol 3-phosphate (lysophosphatidic acid or LysoPA). The resulting compound reacts with an acyl-CoA via lysophosphatidate acyltransferase, resulting in the release of a phosphatidic acid (PA or 1,2-diacyl-sn-glycerol 3-phosphate). Phosphatidic acid is transported to the mitochondrial outer membrane. Once in, it gets transported into the mitochondrial inner membrane. The phosphatidic acid reacts with cytidine triphosphate through a phosphatidate cytidyltransferase resulting in the release of a CDP-diacylglycerol (CDP-DG). The resulting compound reacts with a glycerol 3-phosphate through a CDP-diacylglycerol-glycerol-3-phosphate 3-phosphatidyltransferase resulting in the release of cytidine monophosphate and phosphatidylglycerophosphate (PGP). PGP reacts with phosphatidylglycerophosphatase GEP4 resulting in the release of phosphatidylglycerol (PG). PG reacts with a CDP-DG through a cardiolipin synthase resulting in the release of CL and cytidine monophosphate. Cardiolipin remodelling begins with the removal of an acyl chain to form 1-monolysocardiolipin (1-MLCL) via the lipase Cld1p. This is followed by the enzyme Taz1p transferring an acyl chain from a phospholipid (e.g. phosphatidylcholine) to reform cardiolipin.

## Steps
1. Hydrogen Ion + Glycerone phosphate + NADPH => NADP + Glycerol 3-phosphate
2. (2E)-Hexadecenoyl-CoA + Glycerol 3-phosphate => Coenzyme A + 1-palmitoylglycerol 3-phosphate; catalysed by Glycerol-3-phosphate O-acyltransferase (GPT2, SCT1)
3. Palmityl-CoA + 1-palmitoylglycerol 3-phosphate => Coenzyme A + PA(15:1(11Z)/15:1(9Z)); catalysed by oleoyl-CoA: lysophosphatidate acyltransferase (LOA1, ALE1, TGL4, SLC1, TGL5)
4. Transport: PA(15:1(11Z)/15:1(9Z)) [Endoplasmic Reticulum] => PA(15:1(11Z)/15:1(9Z)) [Mitochondrial Outer Membrane]; transporter: ERMES COMPLEX (MMM1, MDM12, MDM10, MDM34)
5. Transport: PA(15:1(11Z)/15:1(9Z)) [Mitochondrial Outer Membrane] => PA(15:1(11Z)/15:1(9Z)) [Inner Membrane]; transporter: Ups1/Mdm35p heterodimer (UPS1, MDM35)
6. Cytidine triphosphate + PA(15:1(11Z)/15:1(9Z)) + Hydrogen Ion => CDP-DG(15:1(11Z)/15:1(9Z)) + Pyrophosphate; catalysed by Phosphatidate cytidylyltransferase (CDS1, TAM41); EC 2.7.7.41
7. CDP-DG(15:1(11Z)/15:1(9Z)) + Glycerol 3-phosphate => Cytidine monophosphate + Hydrogen Ion + PGP(15:1(11Z)/15:1(9Z)); catalysed by CDP-diacylglycerol--glycerol-3-phosphate 3-phosphatidyltransferase (PGS1); EC 2.7.8.5
8. Water + PGP(15:1(11Z)/15:1(9Z)) => PG(15:1(11Z)/15:1(9Z)) + Phosphate; catalysed by Phosphatidylglycerophosphatase GEP4, mitochondrial (GEP4); EC 3.1.3.27
9. PG(15:1(11Z)/15:1(9Z)) + CDP-DG(20:0/22:0) => Cytidine monophosphate + Hydrogen Ion + CL(15:1(11Z)/15:1(9Z)/20:0/22:0); catalysed by Cardiolipin synthase (CMP-forming) (CRD1); EC 2.7.8.41
10. CL(15:1(11Z)/15:1(9Z)/20:0/22:0) => CL(15:1(11Z)/15:1(9Z)/20:0/22:0) (the change is not specified)
11. CL(15:1(11Z)/15:1(9Z)/20:0/22:0) => 1-MLCL(0:0/16:0/16:0/16:0); catalysed by lipase Cldp1 (CENPK1137D_3078)
12. 1-MLCL(0:0/16:0/16:0/16:0) => 2-MLCL(16:0/16:0/16:0/0:0)
13. 2-MLCL(16:0/16:0/16:0/0:0) => 2-MLCL(16:0/16:0/16:0/0:0) (the change is not specified)
14. 2-MLCL(16:0/16:0/16:0/0:0) => CL(15:1(11Z)/15:1(9Z)/20:0/22:0); catalysed by transacylase Taz1p (CENPK1137D_1833)

## Proteins
Glycerol-3-phosphate O-acyltransferase 2 (GPT2, P36148); Glycerol-3-phosphate O-acyltransferase 1 (SCT1, P32784); acyl-CoA:lyso-phospholipid acyltransferase (ALE1, Q08548); Probable 1-acyl-sn-glycerol-3-phosphate acyltransferase (SLC1, P33333); Lipase 4 (TGL4, P36165); Lysophosphatidic acid:oleoyl-CoA acyltransferase 1 (LOA1, Q06508); Lipase 5 (TGL5, Q12043); CDP-diacylglycerol--glycerol-3-phosphate 3-phosphatidyltransferase (PGS1, P25578); Phosphatidate cytidylyltransferase, mitochondrial (TAM41, P53230); Phosphatidylglycerophosphatase GEP4, mitochondrial (GEP4, P38812); Protein UPS1, mitochondrial (UPS1, Q05776); Mitochondrial distribution and morphology protein 34 (MDM34, P53083); Phosphatidate cytidylyltransferase (CDS1, P38221); Mitochondrial distribution and morphology protein 35 (MDM35, O60200); Maintenance of mitochondrial morphology protein 1 (MMM1, P41800); Mitochondrial distribution and morphology protein 10 (MDM10, P18409); Mitochondrial distribution and morphology protein 12 (MDM12, Q92328); Cardiolipin synthase (CMP-forming) (CRD1, Q07560); lipase Cldp1 (CENPK1137D_3078, N1P9W4); transacylase Taz1p (CENPK1137D_1833, N1NWI7)

## Metabolites
(2E)-Hexadecenoyl-CoA; 1-MLCL(0:0/16:0/16:0/16:0); 1-palmitoylglycerol 3-phosphate; 2-MLCL(16:0/16:0/16:0/0:0); CDP-DG(15:1(11Z)/15:1(9Z)); CDP-DG(20:0/22:0); CL(15:1(11Z)/15:1(9Z)/20:0/22:0); Coenzyme A; Cytidine monophosphate; Cytidine triphosphate; Glycerol 3-phosphate; Glycerone phosphate; Hydrogen Ion; NADP; NADPH; PA(15:1(11Z)/15:1(9Z)); PG(15:1(11Z)/15:1(9Z)); PGP(15:1(11Z)/15:1(9Z)); Palmityl-CoA; Phosphate; Pyrophosphate; Water

Pathway: Cardiolipin Biosynthesis CL(15:1(11Z)/15:1(9Z)/20:0/22:0) (SMP0011152, PW012010)